One subsystem of AGORA2 Fusobacterium sp 4 8, a genome-scale metabolic model of Fusobacterium sp 4 8, version 2.01: 39 reactions and 19 genes.

- AMP + ATP <-> 2 ADP in the cytosol. Adenylate Kinase (EC 2.7.4.3), encoded by 469607.3.733_17.peg.
- AMP + dTTP <-> ADP + dTDP in the cytosol. adenylate kinase (dTTP), encoded by 469607.3.733_17.peg.
- AMP + GTP <-> ADP + GDP in the cytosol. Adentylate Kinase (GTP) (EC 2.7.4.10, 2.7.4.4), encoded by 469607.3.733_17.peg.
- AMP + CTP <-> ADP + CDP in the cytosol. adenylate kinase (CTP), encoded by 469607.3.733_17.peg.
- ATP + CMP <-> ADP + CDP in the cytosol. Cytidylate Kinase (CMP) (EC 2.7.4.14, 2.7.4.25), encoded by 469607.5.peg.297 or 469607.5.peg.758.
- CDP + Reduced thioredoxin -> dCDP + H2O + Oxidized thioredoxin in the cytosol. Ribonucleoside-Diphosphate Reductase (CDP) (EC 1.17.4.1), encoded by 469607.5.peg.97 or 469607.5.peg.96.
- AMP + dCTP <-> ADP + dCDP in the cytosol. adenylate kinase (dCTP), encoded by 469607.3.733_17.peg.
- ATP + dCMP <-> ADP + dCDP in the cytosol. Cytidylate Kinase (dCMP) (EC 2.7.4.13, 2.7.4.14, 2.7.4.25), encoded by 469607.5.peg.297 or 469607.5.peg.758.
- ADPribose + H2O -> AMP + 2 H+ + alpha-D-Ribose 5-phosphate in the cytosol. ADPribose Diphosphatase (EC 3.6.1.13), encoded by 469607.5.peg.1186.
- L-aspartate + GTP + IMP -> N6-(1,2-Dicarboxyethyl)-AMP + GDP + 2 H+ + phosphate in the cytosol. Adenylosuccinate Synthase (EC 6.3.4.4), encoded by 469607.3.299.peg.
- H2O + adenosine 3,5-bismonophosphate(4-) -> AMP + phosphate in the cytosol. 3, 5-Bisphosphate Nucleotidase (EC 3.1.3.7, 3.1.3.97), no gene assigned.
- Cytidine + ITP(3-) -> CMP + H+ + IDP(3-) in the cytosol. ITPcytidine 5-phosphotransferase (EC 2.7.4.14), encoded by 469607.5.peg.297 or 469607.5.peg.758.
- ATP + dGMP <-> ADP + dGDP in the cytosol. Deoxyguanylate Kinase (dGMP:ATP) (EC 2.7.4.12, 2.7.4.13, 2.7.4.8), encoded by 469607.5.peg.2050.
- AMP + dGTP <-> ADP + dGDP in the cytosol. adenylate kinase (dGTP), encoded by 469607.3.733_17.peg.
- Deoxyuridine + phosphate <-> 2-Deoxy-D-ribose 1-phosphate + uracil in the cytosol. Deoxyuridine Phosphorylase (EC 2.4.2.1, 2.4.2.2, 2.4.2.3, 2.4.2.4), encoded by 469607.5.peg.511.
- H2O + IMP + NAD+ -> H+ + NADH + Xanthosine 5-phosphate in the cytosol. IMP Dehydrogenase (EC 1.1.1.205), encoded by 469607.3.1628_19.peg.
- ATP + L-glutamine + H2O + Xanthosine 5-phosphate -> AMP + L-glutamate + GMP + 2 H+ + Diphosphate in the cytosol. GMP Synthase (EC 6.3.5.2), encoded by 469607.3.805_17.peg.
- ATP + GMP <-> ADP + GDP in the cytosol. Guanylate Kinase (GMP:ATP) (EC 2.7.4.8), encoded by 469607.5.peg.2050.
- dATP + GMP <-> dADP + GDP in the cytosol. guanylate kinase (GMPdATP) (EC 2.7.4.8), encoded by 469607.5.peg.2050.
- AMP + dATP <-> ADP + dADP in the cytosol. adenylate kinase (dATP), encoded by 469607.3.733_17.peg.
- ATP + dAMP(2-) <-> ADP + dADP in the cytosol. ATP:AMP Phosphotransferase Ec:2.7.4.11, encoded by 469607.5.peg.734.
- Adenosine + phosphate <-> Adenine + alpha-D-Ribose 1-phosphate in the cytosol. Purine-Nucleoside Phosphorylase (Adenosine) (EC 2.4.2.1), encoded by 469607.5.peg.511.
- phosphate + xanthosine <-> alpha-D-Ribose 1-phosphate + Xanthine in the cytosol. Purine-Nucleoside Phosphorylase (Xanthosine) (EC 2.4.2.-, 2.4.2.1), encoded by 469607.5.peg.511.
- ADP + Reduced thioredoxin -> dADP + H2O + Oxidized thioredoxin in the cytosol. Ribonucleoside-Diphosphate Reductase (ADP) (EC 1.17.4.1), encoded by 469607.5.peg.97 or 469607.5.peg.96.
- GDP + Reduced thioredoxin -> dGDP + H2O + Oxidized thioredoxin in the cytosol. Ribonucleoside-Diphosphate Reductase (GDP) (EC 1.17.4.1), encoded by 469607.5.peg.97 or 469607.5.peg.96.
- Reduced thioredoxin + UDP -> dUDP + H2O + Oxidized thioredoxin in the cytosol. Ribonucleoside-Diphosphate Reductase (UDP) (EC 1.17.4.1), encoded by 469607.5.peg.97 or 469607.5.peg.96.
- AMP + dUTP <-> ADP + dUDP in the cytosol. adenylate kinase (dUTP), encoded by 469607.3.733_17.peg.
- ATP + dUMP <-> ADP + dUDP in the cytosol. ATP:dUMP Phosphotransferase (EC 3.2.1.18), encoded by 469607.5.peg.279.
- ATP + Reduced thioredoxin -> dATP + H2O + Oxidized thioredoxin in the cytosol. ribonucleoside-triphosphate reductase (ATP) (EC 1.17.4.2), encoded by 469607.5.peg.513.
- GTP + Reduced thioredoxin -> dGTP + H2O + Oxidized thioredoxin in the cytosol. ribonucleoside-triphosphate reductase (GTP) (EC 1.17.4.2), encoded by 469607.5.peg.513.
- dGTP + H2O -> Deoxyguanosine + triphosphate(5-) in the cytosol. Nucleoside triphosphate tripolyhydrolase (EC 3.1.5.1), encoded by 469607.5.peg.2104.
- AMP + triphosphate(5-) <-> ADP + Diphosphate in the cytosol. adenylate kinase (Inorganic triphosphate) (EC 2.7.4.3), encoded by 469607.5.peg.734.
- CTP + Reduced thioredoxin -> dCTP + H2O + Oxidized thioredoxin in the cytosol. ribonucleoside-triphosphate reductase (CTP) (EC 1.17.4.2), encoded by 469607.5.peg.513.
- Reduced thioredoxin + UTP -> dUTP + H2O + Oxidized thioredoxin in the cytosol. ribonucleoside-triphosphate reductase (UTP) (EC 1.17.4.2), encoded by 469607.5.peg.513.
- ATP + H+ + sulfate -> 5-adenylyl sulfate(2-) + Diphosphate in the cytosol. Sulfate Adenylyltransferase (EC 2.7.7.4), encoded by 469607.3.2040_11.peg or 469607.3.2041_4.peg.
- dUMP + 5,10-Methylenetetrahydrofolate -> 7,8-Dihydrofolate + dTMP in the cytosol. Thymidylate Synthase (EC 2.1.1.45), encoded by 469607.3.1683_20.peg.
- ATP + dTMP -> ADP + dTDP in the cytosol. DTMP Kinase (EC 2.7.4.12, 2.7.4.13, 2.7.4.9), encoded by 469607.5.peg.710.
- ATP + UMP <-> ADP + UDP in the cytosol. UMP Kinase (EC 2.7.4.14, 2.7.4.22, 2.7.4.4), encoded by 469607.5.peg.279.
- AMP + UTP <-> ADP + UDP in the cytosol. Uridine triphosphate:AMP phosphotransferase (EC 2.7.4.10), encoded by 469607.3.733_17.peg.

Subsystem: Nucleotide interconversion